One subsystem of NP_bin_17_pep (JianfengLiu1/Biohydrogen_GEMs_iMeta), a genome-scale metabolic model of an organism or community that the file does not name: 20 reactions and 17 genes.
The model file names no subsystems; reactions are grouped by the subsystem or pathway that their identifiers have in BiGG, VMH, KEGG or MetaCyc, so a group may be only a fragment of its pathway.

1. Aspartate carbamoyltransferase, EC 2.1.3.2
   L-Aspartate + Carbamoyl phosphate → N-Carbamoyl-L-aspartate + H+ + Phosphate  (cytosol)
   Genes: NP_bin_17_GM000426 or (NP_bin_17_GM000735 and NP_bin_17_GM000736)
   Rhea 20013, 20014; KEGG R01397; MetaNetX MNXR96080

2. Dihydroorotase, EC 3.5.2.3
   (S)-Dihydroorotate + H2O ⇌ N-Carbamoyl-L-aspartate + H+  (cytosol)
   Genes: NP_bin_17_GM001292
   Rhea 24296, 24297; KEGG R01993; MetaNetX MNXR97428

3. CTP synthase (glutamine), EC 6.3.4.2
   ATP + L-Glutamine + H2O + UTP → ADP + CTP + L-Glutamate + 2 H+ + Phosphate  (cytosol)
   Genes: NP_bin_17_GM000424
   Rhea 26426, 26427; KEGG R00573; MetaNetX MNXR96945

4. Dihydroorotic acid (menaquinone-8)
   (S)-Dihydroorotate + Menaquinone 8 → Menaquinol 8 + Orotate  (cytosol)
   Genes: NP_bin_17_GM001299
   Rhea 29199, 29200; MetaNetX MNXR97421

5. Orotate phosphoribosyltransferase, EC 2.4.2.10
   Orotidine 5'-phosphate + Diphosphate ⇌ Orotate + 5-Phospho-alpha-D-ribose 1-diphosphate  (cytosol)
   Genes: NP_bin_17_GM001300
   Rhea 10380, 10381; KEGG R01870; MetaNetX MNXR102231

6. Glutamine phosphoribosyldiphosphate amidotransferase, EC 2.4.2.14
   L-Glutamine + H2O + 5-Phospho-alpha-D-ribose 1-diphosphate → L-Glutamate + Diphosphate + 5-Phospho-beta-D-ribosylamine  (cytosol)
   Genes: NP_bin_17_GM001481
   Rhea 14905, 14906; KEGG R01072; MetaNetX MNXR100287

7. Phosphoribosylglycinamide synthase, EC 6.3.4.13
   ATP + Glycine + 5-Phospho-beta-D-ribosylamine ⇌ ADP + N1-(5-Phospho-D-ribosyl)glycinamide + H+ + Phosphate  (cytosol)
   Genes: NP_bin_17_GM001510
   KEGG R04144; MetaNetX MNXR103139

8. Phosphoribosylglycinamide formyltransferase, EC 2.1.2.2
   10-Formyltetrahydrofolate + N1-(5-Phospho-D-ribosyl)glycinamide ⇌ N2-Formyl-N1-(5-phospho-D-ribosyl)glycinamide + H+ + 5,6,7,8-Tetrahydrofolate  (cytosol)
   Genes: NP_bin_17_GM001509
   Rhea 15053, 15054; KEGG R04325; MetaNetX MNXR99623

9. Phosphoribosylformylglycinamidine synthase, EC 6.3.5.3
   ATP + N2-Formyl-N1-(5-phospho-D-ribosyl)glycinamide + L-Glutamine + H2O → ADP + 2-(Formamido)-N1-(5-phospho-D-ribosyl)acetamidine + L-Glutamate + 2 H+ + Phosphate  (cytosol)
   Genes: NP_bin_17_GM000652
   Rhea 17129, 17130; MetaNetX MNXR138721

10. Phosphoribosylaminoimidazole synthase, EC 6.3.3.1
   ATP + 2-(Formamido)-N1-(5-phospho-D-ribosyl)acetamidine → ADP + 5-amino-1-(5-phospho-D-ribosyl)imidazole + H+ + Phosphate  (cytosol)
   Genes: NP_bin_17_GM001508
   Rhea 23032, 23033; MetaNetX MNXR138720

11. Phosphoribosylaminoimidazolecarboxamide formyltransferase, EC 2.1.2.3
   10-Formyltetrahydrofolate + 5-Amino-1-(5-Phospho-D-ribosyl)imidazole-4-carboxamide ⇌ 5-Formamido-1-(5-phospho-D-ribosyl)imidazole-4-carboxamide + 5,6,7,8-Tetrahydrofolate  (cytosol)
   Genes: NP_bin_17_GM001741
   Rhea 22192, 22193; KEGG R04560; MetaNetX MNXR95639

12. IMP cyclohydrolase, EC 2.1.2.3, 3.5.4.10
   H2O + IMP ⇌ 5-Formamido-1-(5-phospho-D-ribosyl)imidazole-4-carboxamide  (cytosol)
   Genes: NP_bin_17_GM001741
   Rhea 18445, 18446; KEGG R01127; MetaNetX MNXR100783

13. GAR transformylase-T, EC 2.1.2.-
   ATP + Formate + N1-(5-Phospho-D-ribosyl)glycinamide → ADP + N2-Formyl-N1-(5-phospho-D-ribosyl)glycinamide + H+ + Phosphate  (cytosol)
   Genes: NP_bin_17_GM001509
   Rhea 24829, 24830; KEGG R06974; MetaNetX MNXR100042

14. Dihydoorotic acid dehydrogenase  irreversible, EC 1.3.99.11
   (S)-Dihydroorotate + O2 → Hydrogen peroxide + Orotate  (cytosol)
   Genes: NP_bin_17_GM001298 and NP_bin_17_GM001299
   Rhea 15441, 15442; MetaNetX MNXR97426

15. IMP dehydrogenase, EC 1.1.1.205
   H2O + IMP + NAD+ → H+ + NADH + Xanthosine 5'-phosphate  (cytosol)
   Genes: NP_bin_17_GM001737
   Rhea 11708, 11709; KEGG R01130; MetaNetX MNXR100830

16. GMP synthase, EC 6.3.5.2
   ATP + Ammonium + Xanthosine 5'-phosphate → AMP + GMP + 2 H+ + Diphosphate  (cytosol)
   Genes: NP_bin_17_GM000425
   Rhea 18301, 18302; KEGG R01230; MetaNetX MNXR100383

17. GMP synthase, EC 6.3.5.2
   ATP + L-Glutamine + H2O + Xanthosine 5'-phosphate → AMP + L-Glutamate + GMP + 2 H+ + Diphosphate  (cytosol)
   Genes: NP_bin_17_GM000425
   Rhea 11680, 11681; KEGG R01231; MetaNetX MNXR100384

18. Orotidine-5'-phosphate decarboxylase, EC 4.1.1.23
   H+ + Orotidine 5'-phosphate → CO2 + UMP  (cytosol)
   Genes: NP_bin_17_GM001293
   Rhea 11596, 11597; KEGG R00965; MetaNetX MNXR102190

19. Phosphoribosylaminoimidazolesuccinocarboxamide synthase, EC 6.3.2.6
   5-amino-1-(5-phospho-D-ribosyl)imidazole-4-carboxylate + L-Aspartate + ATP → (S)-2-[5-Amino-1-(5-phospho-D-ribosyl)imidazole-4-carboxamido]succinate + ADP + H+ + Phosphate  (cytosol)
   Rhea 22628, 22629; KEGG R04591; MetaNetX MNXR108987

20. Adenylosuccinate lyase, EC 4.3.2.2
   (S)-2-[5-Amino-1-(5-phospho-D-ribosyl)imidazole-4-carboxamido]succinate ⇌ 5-Amino-1-(5-Phospho-D-ribosyl)imidazole-4-carboxamide + Fumarate  (cytosol)
   Rhea 23920, 23921; KEGG R04559; MetaNetX MNXR108966

Subsystem: Purine and Pyrimidine Biosynthesis